4-coumarate degradation (anaerobic) in an organism or community that the file does not name
Subsystem of B_producta (DriesClose/Validation-PaRMMoSaHN), a genome-scale metabolic model of an organism or community that the file does not name. It holds 8 reactions and 4 genes.

1. 4-Coumarate:CoA ligase (AMP-forming), EC 6.2.1.12
   ATP + CoA + 4-Coumarate => PPi + H+ + AMP + 4-Coumaroyl-CoA  (cytosol)
   Genes: OCPOBL_00465 or OCPOBL_19090 or OCPOBL_28280

2. Caffeate:CoA ligase (AMP-forming), EC 6.2.1.12
   ATP + CoA + Caffeate => PPi + H+ + AMP + Caffeoyl-CoA  (cytosol)
   Genes: OCPOBL_00465 or OCPOBL_19090 or OCPOBL_28280

3. Ferulate:CoA ligase (AMP-forming), EC 6.2.1.34
   ATP + CoA + Ferulate => PPi + H+ + AMP + Feruloyl-CoA  (cytosol)
   Genes: OCPOBL_00465 or OCPOBL_19090 or OCPOBL_28280

4. Sinapate:CoA ligase (AMP-forming), EC 6.2.1.12
   ATP + CoA + Sinapate => PPi + H+ + AMP + Sinapoyl-CoA  (cytosol)
   Genes: OCPOBL_00465 or OCPOBL_19090 or OCPOBL_28280

5. trans-Cinnamate:CoA ligase (AMP-forming), EC 6.2.1.12
   ATP + CoA + (E)-Cinnamate => PPi + H+ + AMP + Cinnamoyl-CoA  (cytosol)
   Genes: OCPOBL_00465 or OCPOBL_19090 or OCPOBL_28280

6. vanillin:NAD oxidoreductase, EC 1.2.1.67
   H2O + NAD + Vanillin => 2 H+ + NADH + Vanillate  (cytosol)
   Genes: OCPOBL_13455

7. 4-coumarate:CoA ligase (AMP-forming), EC 6.2.1.12
   ATP + CoA + 5-Hydroxyferulate => PPi + AMP + 5-Hydroxyferuloyl-CoA  (cytosol)
   Genes: OCPOBL_00465 or OCPOBL_19090 or OCPOBL_28280

8. Vanillin: NAD oxidoreductase (34dhbald), EC 1.2.1.67
   H2O + NAD + Protocatechualdehyde <=> H+ + NADH + Protocatechuate  (cytosol)
   Genes: OCPOBL_13455

Genes: OCPOBL_00465, OCPOBL_19090, OCPOBL_28280, OCPOBL_13455